Path2Models BMID000000141918: Valine, leucine and isoleucine degradation
Organism: Corynebacterium jeikeium (strain K411)
22 reactions and 20 genes.
The model assigns no subsystems; reactions are grouped by the KEGG pathway of their KEGG reaction, so a group may be only a fragment of its pathway. Arrows are two-way because the pipeline did not curate directions.

1. succinyl-CoA:acetoacetate CoA-transferase (MNXR3946_i), EC 2.8.3.5
   acetoacetate + succinyl-CoA(5-) ⇌ acetoacetyl-CoA(4-) + succinate(2-)  (intracellular)
   Genes: jk1544 or jk1545

2. Acetyl-CoA:acetyl-CoA C-acetyltransferase (MNXR341_i), EC 2.3.1.16, 2.3.1.9
   CoA + acetoacetyl-CoA(4-) ⇌ 2 acetyl-CoA(4-)  (intracellular)
   Genes: jk0160 or jk0823 or jk1543

3. (2S,3S)-3-Hydroxy-2-methylbutanoyl-CoA hydro-liase (MNXR1873_i), EC 4.2.1.17
   H2O + 2-methylbut-2-enoyl-CoA ⇌ (2S,3S)-3-hydroxy-2-methylbutanoyl-CoA(4-)  (intracellular)
   Genes: jk0159 or jk0431

4. (2S,3S)-3-hydroxy-2-methylbutanoyl-CoA:NAD+ oxidoreductase (MNXR2909_i), EC 1.1.1.178, 1.1.1.35
   H(+) + NADH(2-) + 2-methylacetoacetyl-CoA(4-) ⇌ (2S,3S)-3-hydroxy-2-methylbutanoyl-CoA(4-) + NAD(+)  (intracellular)
   Genes: jk0159

5. enzyme N6-(dihydrolipoyl)lysine:NAD+ oxidoreductase (MNXR60456_i), EC 1.8.1.4
   H(+) + NADH(2-) + Enzyme N6-(lipoyl)lysine ⇌ dihydrolipoylprotein + NAD(+)  (intracellular)
   Genes: jk1936 or jk0707 or jk1373 or jk0661

6. (S)-2-methylbutanoyl-CoA:enzyme N6-(dihydrolipoyl)lysine S-(2-methylbutanoyl)transferase (MNXR59455_i), EC 2.3.1.168
   dihydrolipoylprotein + 2-methylbutanoyl-CoA ⇌ CoA + [Dihydrolipoyllysine-residue (2-methylpropanoyl)transferase] S-(2-methylbutanoyl)dihydrolipoyllysine  (intracellular)
   Genes: jk1936

7. R07604 (MNXR60448_i), EC 1.2.4.4
   H(+) + [Dihydrolipoyllysine-residue (2-methylpropanoyl)transferase] S-(2-methylbutanoyl)dihydrolipoyllysine + Thiamine diphosphate ⇌ 2-Methyl-1-hydroxybutyl-TPP + Enzyme N6-(lipoyl)lysine  (intracellular)
   Genes: jk1936

8. R07603 (MNXR60447_i), EC 1.2.4.4
   2 H(+) + (S)-3-methyl-2-oxovalerate + Thiamine diphosphate ⇌ CO(2) + 2-Methyl-1-hydroxybutyl-TPP  (intracellular)
   Genes: jk1936

9. 3-Hydroxy-2-methylpropanoate:NAD+ oxidoreductase (MNXR2960_i), EC 1.1.1.31, 1.1.1.35
   3-hydroxy-2-isobutyrate + NAD(+) ⇌ H(+) + NADH(2-) + (S)-methylmalonate semialdehyde  (intracellular)
   Genes: jk0159

10. (S)-Methylmalonate semialdehyde:NAD+ oxidoreductase (MNXR15472_i), EC 1.2.1.3
   H2O + NAD(+) + (S)-methylmalonate semialdehyde ⇌ 2 H(+) + NADH(2-) + methylmalonate(2-)  (intracellular)
   Genes: jk0202

11. L-leucine:NAD+ oxidoreductase (deaminating) (MNXR5732_i), EC 1.4.1.9
   H(+) + NADH(2-) + NH4(+) + 4-methyl-2-oxopentanoate ⇌ L-leucine zwitterion + H2O + NAD(+)  (intracellular)
   Genes: jk0710

12. L-Leucine:2-oxoglutarate aminotransferase (MNXR31792_i), EC 2.6.1.42, 2.6.1.6, 2.6.1.67
   4-methyl-2-oxopentanoate + L-glutamate ⇌ L-leucine zwitterion + 2-oxoglutarate  (intracellular)
   Genes: jk0710 or MetaCyc_GJ8V_739_MONOMER

13. L-Valine:2-oxoglutarate aminotransferase (MNXR32586_i), EC 2.6.1.42, 2.6.1.6
   3-methyl-2-oxobutanoate + L-glutamate ⇌ L-valine zwitterion + 2-oxoglutarate  (intracellular)
   Genes: jk0710 or jk0175 or MetaCyc_GJ8V_739_MONOMER

14. L-Isoleucine:2-oxoglutarate aminotransferase (MNXR31743_i), EC 2.6.1.42, 2.6.1.67
   2-oxoglutarate + L-isoleucine zwitterion ⇌ (S)-3-methyl-2-oxovalerate + L-glutamate  (intracellular)
   Genes: jk0710 or MetaCyc_GJ8V_739_MONOMER

15. L-Isoleucine:oxygen oxidoreductase (deaminating) (MNXR5949_i), EC 1.4.3.2
   H2O + L-isoleucine zwitterion + dioxygen ⇌ NH4(+) + hydrogen peroxide + (S)-3-methyl-2-oxovalerate  (intracellular)
   Genes: jk0710

16. L-Valine:NAD+ oxidoreductase(deaminating) (MNXR14818_i), EC 1.4.1.23, 1.4.1.9
   H(+) + NADH(2-) + NH4(+) + 3-methyl-2-oxobutanoate ⇌ L-valine zwitterion + H2O + NAD(+)  (intracellular)
   Genes: jk0175 or jk0710

17. L-3-amino-isobutanoate:2-oxoglutarate aminotransferase (MNXR30457_i), EC 2.6.1.22
   2-oxoglutarate + (S)-3-aminoisobutyric acid zwitterion ⇌ L-glutamate + (S)-methylmalonate semialdehyde  (intracellular)
   Genes: MetaCyc_GJ8V_615_MONOMER

18. (S)-3-Hydroxyisobutyryl-CoA hydro-lyase (MNXR32870_i), EC 4.2.1.17
   H2O + methacrylyl-CoA ⇌ (S)-3-hydroxyisobutyryl-CoA  (intracellular)
   Genes: jk0159 or jk0431

19. 2-methylpropanoyl-CoA:(acceptor) 2,3-oxidoreductase (MNXR59384_i), EC 1.3.8.1, 1.3.8.7, 1.3.99.-, 1.3.99.12
   AH2 + methacrylyl-CoA ⇌ isobutyryl-CoA + an oxidized electron acceptor  (intracellular)
   Genes: jk0229 or jk0296 or jk1462 or jk1479

20. (S)-2-methylbutanoyl-CoA:acceptor 2,3-oxidoreductase (MNXR57763_i), EC 1.3.8.1, 1.3.8.7, 1.3.99.12, 1.3.99.2, 1.3.99.3
   AH2 + 2-methylbut-2-enoyl-CoA ⇌ 2-methylbutanoyl-CoA + an oxidized electron acceptor  (intracellular)
   Genes: jk0229 or jk0296 or jk1462 or jk1479

21. 3-methylbutanoyl-CoA:(acceptor) 2,3-oxidoreductase (MNXR54968_i), EC 1.3.8.4, 1.3.8.7, 1.3.99.10, 1.3.99.3
   H(+) + isovaleryl-CoA + FAD ⇌ H(+) + FADH2 + 3-methylbut-2-enoyl-CoA  (intracellular)
   Genes: jk0229 or jk0296 or jk1462 or jk1479

22. 3-Hydroxyisopentyl-CoA hydro-lyase (MNXR5605_i), EC 4.2.1.17
   H2O + 3-methylbut-2-enoyl-CoA ⇌ 3-hydroxyisovaleryl-CoA  (intracellular)
   Genes: jk0159 or jk0431